Cyanoamino acid metabolism - Nostoc sp. PCC 7120
KEGG pathway ana00460
Organism: Nostoc sp. PCC 7120 (Prokaryotes > Bacteria > Cyanobacteriota > Nostoc)
Derived from the reference map by orthology, which does not show that the pathway is active here.
Class: Metabolism > Metabolism of other amino acids

Reactions:
* L-Asparagine => L-Aspartate. L-Asparagine + H2O <=> L-Aspartate + Ammonia (R00485, EC 3.5.1.1). Catalysed by L-asparaginase: alr4171; L-asparaginase / beta-aspartyl-peptidase: all3922.
* 3-Cyano-L-alanine => gamma-Glutamyl-beta-cyanoalanine. 3-Cyano-L-alanine + L-Glutamate <=> gamma-Glutamyl-beta-cyanoalanine + H2O (R03970, EC 2.3.2.2). Catalysed by gamma-glutamyltranspeptidase / glutathione hydrolase: alr2051.
* 3-Aminopropiononitrile => gamma-Glutamyl-beta-aminopropiononitrile. 3-Aminopropiononitrile + L-Glutamate <=> gamma-Glutamyl-beta-aminopropiononitrile + H2O (R03971, EC 2.3.2.2). Catalysed by gamma-glutamyltranspeptidase / glutathione hydrolase: alr2051.
* Glycine <=> L-Serine. 5,10-Methylenetetrahydrofolate + Glycine + H2O <=> Tetrahydrofolate + L-Serine (R00945, EC 2.1.2.1). Catalysed by glycine hydroxymethyltransferase: alr4806.
